One subsystem of phaeogem Thalassiosira pseudonana, a genome-scale metabolic model of Thalassiosira pseudonana: 6 reactions and 22 genes.

reaction | equation | compartment | EC | gene rule | PMID
6-phosphofructokinase | D-sedoheptulose 7-phosphate + diphosphate <=> D-sedoheptulose 1,7-bisphosphate + phosphate + H+ | cytosol | - | (THAPSDRAFT_31232) or (THAPSDRAFT_22213) | -
fructose-bisphosphate aldolase | D-sedoheptulose 1,7-bisphosphate <=> glycerone phosphate + D-erythrose 4-phosphate | cytosol | - | (THAPSDRAFT_10142) or (THAPSDRAFT_22768) or (THAPSDRAFT_2049 and THAPSDRAFT_11176) or (THAPSDRAFT_21748) or (THAPSDRAFT_9617) or (THAPSDRAFT_11761) | -
transketolase | D-erythrose 4-phosphate + D-xylulose 5-phosphate <=> β-D-fructofuranose 6-phosphate + D-glyceraldehyde 3-phosphate | cytosol | - | (THAPSDRAFT_21175) or (THAPS_270312) or (THAPSDRAFT_26678) or (THAPSDRAFT_41005 and THAPSDRAFT_32983 and THAPSDRAFT_16169 and THAPSDRAFT_16241) | -
transketolase | D-sedoheptulose 7-phosphate + D-glyceraldehyde 3-phosphate <=> D-ribose 5-phosphate + D-xylulose 5-phosphate | cytosol | - | (THAPSDRAFT_21175) or (THAPS_270312) or (THAPSDRAFT_26678) or (THAPSDRAFT_41005 and THAPSDRAFT_32983 and THAPSDRAFT_16169 and THAPSDRAFT_16241) | -
ribose-5-phosphate isomerase | D-ribose 5-phosphate <=> D-ribulose 5-phosphate | cytosol | - | (THAPSDRAFT_270308 and THAPSDRAFT_32252) or (THAPSDRAFT_26046) | -
ribulose-phosphate 3-epimerase, phosphoribulose epimerase, erythrose-4-phosphate isomerase, phosphoketopentose 3-epimerase, xylulose phosphate 3-epimerase, phosphoketopentose epimerase, ribulose 5-phosphate 3-epimerase, D-ribulose phosphate-3-epimerase, D-ribulose 5-phosphate epimerase, D-ribulose-5-P 3-epimerase, D-xylulose-5-phosphate 3-epimerase, pentose-5-phosphate 3-epimerase | D-ribulose 5-phosphate <=> D-xylulose 5-phosphate | cytosol | - | (THAPS_6803 and THAPSDRAFT_270306) or (THAPSDRAFT_269446) | -

Genes: THAPSDRAFT_21175, THAPS_270312, THAPSDRAFT_26678, THAPSDRAFT_41005, THAPSDRAFT_32983, THAPSDRAFT_16169, THAPSDRAFT_16241, THAPSDRAFT_270308, THAPSDRAFT_32252, THAPSDRAFT_26046, THAPS_6803, THAPSDRAFT_270306, THAPSDRAFT_269446, THAPSDRAFT_31232, THAPSDRAFT_22213, THAPSDRAFT_10142, THAPSDRAFT_22768, THAPSDRAFT_2049, THAPSDRAFT_11176, THAPSDRAFT_21748, THAPSDRAFT_9617, THAPSDRAFT_11761

Subsystem: pentose phosphate pathway (non-oxidative branch) II